Brevinemataceae_MAG_01_testmultiplegenomes (TheMEMOLab/SalmonMicrobialGenomeAtlas_SMGA): Pentose and glucuronate interconversions
Organism: an organism or community that the file does not name
5 reactions and 4 genes.

1. arabinose-5-phosphate isomerase (A5PISO), EC 5.3.1.13
   D-ribulose 5-phosphate(2-) <=> D-Arabinose 5-phosphate  (cytosol)

2. glucuronate isomerase (D-glucuronate) (GUI1), EC 5.3.1.12
   D-glucuronate <=> D-Fructuronate  (cytosol)
   Genes: Brevinemataceae_MAG_01__testmultiplegenomes.RAST.CDS.306

3. Mannonate oxidoreductase (MANAO), EC 1.1.1.57
   D-Mannonate + NAD+ <=> D-Fructuronate + H+ + NADH  (cytosol)
   Genes: Brevinemataceae_MAG_01__testmultiplegenomes.RAST.CDS.361

4. glucuronate isomerase (D-galacturonate) (GUI2), EC 5.3.1.12
   D-Galacturonate <=> D-Tagaturonate  (cytosol)
   Genes: Brevinemataceae_MAG_01__testmultiplegenomes.RAST.CDS.306

5. D-mannonate hydrolyase (MNNH), EC 4.2.1.8
   D-Mannonate => 2-Dehydro-3-deoxy-D-gluconate + H2O  (cytosol)
   Genes: Brevinemataceae_MAG_01__testmultiplegenomes.RAST.CDS.360 or Brevinemataceae_MAG_01__testmultiplegenomes.RAST.CDS.307

Genes: Brevinemataceae_MAG_01__testmultiplegenomes.RAST.CDS.306, Brevinemataceae_MAG_01__testmultiplegenomes.RAST.CDS.361, Brevinemataceae_MAG_01__testmultiplegenomes.RAST.CDS.360, Brevinemataceae_MAG_01__testmultiplegenomes.RAST.CDS.307